AGORA2 Enterococcus faecium E0164: Peptide metabolism
Organism: Enterococcus faecium E0164
18 reactions and 3 genes.

reaction | equation | compartment | EC | gene rule | PMID
ALAASP1c: Hydrolysis of L-alanyl-L-aspartate | L-alanyl-L-aspartate + H2O <=> L-alanine + L-aspartate | cytosol | 3.4.11.23 | OGC_RS15445 or OGC_RS15205 or OGC_RS14570 | -
ALAGLN1c: Hydrolysis of L-alanyl-L-glutamine | L-alanyl-L-glutamine + H2O <=> L-alanine + L-glutamine | cytosol | 3.4.11.23 | OGC_RS15445 or OGC_RS15205 or OGC_RS14570 | -
ALAGLU1c: Hydrolysis of L-alanyl-L-glutamate | L-alanyl-L-glutamate + H2O <=> L-alanine + L-glutamate | cytosol | 3.4.11.23 | OGC_RS15445 or OGC_RS15205 or OGC_RS14570 | -
ALAGLY1c: Hydrolysis of L-alanylglycine | L-alanylglycine + H2O <=> L-alanine + Glycine | cytosol | 3.4.11.23 | OGC_RS15445 or OGC_RS15205 or OGC_RS14570 | -
ALAHIS1c: Hydrolysis of L-alanyl-L-histidine | L-alanyl-L-histidine + H2O <=> L-alanine + L-histidine | cytosol | 3.4.11.23 | OGC_RS15445 or OGC_RS15205 or OGC_RS14570 | -
ALALEU1c: Hydrolysis of L-alanyl-L-leucine | L-alanyl-L-leucine + H2O <=> L-alanine + L-leucine | cytosol | 3.4.11.23 | OGC_RS15445 or OGC_RS15205 or OGC_RS14570 | -
ALATHR1c: Hydrolysis of L-alanyl-L-threonine | L-alanyl-L-threonine + H2O <=> L-alanine + L-threonine | cytosol | 3.4.11.23 | OGC_RS15445 or OGC_RS15205 or OGC_RS14570 | -
METALA1c: Hydrolysis of L-methionyl-L-alanine | H2O + L-methionyl-L-alanine <=> L-alanine + L-methionine | cytosol | 3.4.11.23 | OGC_RS15445 or OGC_RS15205 or OGC_RS14570 | -
GLYMET1c: Hydrolysis of Glycyl-L-methionine | Glycyl-L-methionine + H2O <=> Glycine + L-methionine | cytosol | 3.4.11.23 | OGC_RS15445 or OGC_RS15205 or OGC_RS14570 | -
GLYASN1c: Hydrolysis of Glycyl-L-asparagine | Glycyl-L-asparagine + H2O <=> L-asparagine + Glycine | cytosol | 3.4.11.23 | OGC_RS15445 or OGC_RS15205 or OGC_RS14570 | -
GLYASP1c: Hydrolysis of Glycyl-L-aspartate | Glycyl-L-aspartate + H2O <=> L-aspartate + Glycine | cytosol | 3.4.11.23 | OGC_RS15445 or OGC_RS15205 or OGC_RS14570 | -
GLYGLN1c: Hydrolysis of Glycyl-L-glutamine | Glycyl-L-glutamine + H2O <=> L-glutamine + Glycine | cytosol | 3.4.11.23 | OGC_RS15445 or OGC_RS15205 or OGC_RS14570 | -
GLYGLU1c: Hydrolysis of Glycyl-L-glutamate | Glycyl-L-glutamate + H2O <=> L-glutamate + Glycine | cytosol | 3.4.11.23 | OGC_RS15445 or OGC_RS15205 or OGC_RS14570 | -
GLYLEUHYDROc: Hydrolysis of Glycylleucine | Glycylleucine + H2O <=> Glycine + L-leucine | cytosol | 3.4.11.2 | OGC_RS15445 or OGC_RS15205 or OGC_RS14570 | -
GLYPHEHYc: Hydrolysis of Glycylphenylalanine | Glycylphenylalanine + H2O <=> Glycine + L-phenylalanine | cytosol | 3.4.11.2 | OGC_RS15445 or OGC_RS15205 or OGC_RS14570 | -
GLYPROPRO1c: Hydrolysis of Prolylglycine | Glycylproline + H2O <=> Glycine + L-proline | cytosol | 3.4.13.18 | OGC_RS15445 or OGC_RS15205 or OGC_RS14570 | -
GLYTYR1c: Hydrolysis of Glycyl-L-tyrosine | Glycyl-L-tyrosine + H2O <=> Glycine + L-tyrosine | cytosol | 3.4.11.23 | OGC_RS15445 or OGC_RS15205 or OGC_RS14570 | -
AMPTASEGC: Gly-Cys aminopeptidase | Gly-Cys + H2O => L-cysteine + Glycine | cytosol | - | OGC_RS15445 or OGC_RS15205 or OGC_RS14570 | -